Pathway: Biosynthesis of cofactors - Phaeobacter inhibens DSM 17395 (part 1 of 2)
KEGG pathway pga01240
Organism: Phaeobacter inhibens DSM 17395 (Prokaryotes > Bacteria > Alphaproteobacteria > Phaeobacter)
Genes are placed on KEGG's reference pathway by orthology. The organism may not use every step.
Class: Pathway map

Cobalamin biosynthesis, aerobic, uroporphyrinogen III => precorrin 2 => cobyrinate a,c-diamide (module M00925, complete in this genome)
1) Uroporphyrinogen III => Precorrin 2. 2 S-Adenosyl-L-methionine + Uroporphyrinogen III <=> 2 S-Adenosyl-L-homocysteine + Precorrin 2 (R03194, EC 2.1.1.107). Catalysed by uroporphyrin-III C-methyltransferase: cobA1 (PGA1_c08070), cobA2 (PGA1_c20740).
2) Precorrin 2 => Precorrin 3A. S-Adenosyl-L-methionine + Precorrin 2 <=> S-Adenosyl-L-homocysteine + Precorrin 3A + H+ (R03948, EC 2.1.1.130). Catalysed by precorrin-2/cobalt-factor-2 C20-methyltransferase: cobI (PGA1_c08140).
3) Precorrin 3A => Precorrin 3B. Precorrin 3A + Oxygen + NADH + H+ <=> Precorrin 3B + NAD+ + H2O (R05217, EC 1.14.13.83). Catalysed by precorrin-3B synthase: PGA1_c08160.
4) Precorrin 3B => Precorrin 4. S-Adenosyl-L-methionine + Precorrin 3B <=> S-Adenosyl-L-homocysteine + Precorrin 4 (R05180, EC 2.1.1.131). Catalysed by precorrin-3B C17-methyltransferase / cobalt-factor III methyltransferase: cobJ (PGA1_c08130).
5) Precorrin 4 => Precorrin 5. S-Adenosyl-L-methionine + Precorrin 4 <=> S-Adenosyl-L-homocysteine + Precorrin 5 (R05181, EC 2.1.1.133). Catalysed by precorrin-4/cobalt-precorrin-4 C11-methyltransferase: cobM (PGA1_c08090).
6) Precorrin 5 => Precorrin 6X. Precorrin 6X + Acetate + S-Adenosyl-L-homocysteine <=> Precorrin 5 + S-Adenosyl-L-methionine + H2O (R05219, EC 2.1.1.152). Catalysed by precorrin-6A synthase: PGA1_c08050.
7) Precorrin 6X => Precorrin 6Y. Precorrin 6Y + NADP+ <=> Precorrin 6X + NADPH + H+ (R05150, EC 1.3.1.54). Catalysed by precorrin-6A/cobalt-precorrin-6A reductase: cobK (PGA1_c08120).
8) Precorrin 6Y => Precorrin 8X. 2 S-Adenosyl-L-methionine + Precorrin 6Y <=> 2 S-Adenosyl-L-homocysteine + Precorrin 8X + CO2 (R05149, EC 2.1.1.132). Catalysed by precorrin-6B C5,15-methyltransferase / cobalt-precorrin-6B C5,C15-methyltransferase: cobL (PGA1_c08110).
9) Precorrin 8X <=> Hydrogenobyrinate (R05177, EC 5.4.99.61). Catalysed by precorrin-8X/cobalt-precorrin-8 methylmutase: cobH (PGA1_c08150).
10) Hydrogenobyrinate => Hydrogenobyrinate a,c diamide. Hydrogenobyrinate + 2 L-Glutamine + 2 ATP + 2 H2O <=> Hydrogenobyrinate a,c diamide + 2 Orthophosphate + 2 L-Glutamate + 2 ADP (R05224, EC 6.3.5.9). Catalysed by cobyrinic acid a,c-diamide synthase: cobB (PGA1_c08080).
11) Hydrogenobyrinate a,c diamide => Cob(II)yrinate a,c diamide. Hydrogenobyrinate a,c diamide + Cobalt ion + ATP + H2O <=> Cob(II)yrinate a,c diamide + Orthophosphate + ADP + H+ (R05227, EC 6.6.1.2). Catalysed by cobaltochelatase CobN: cobN (PGA1_c08170); cobaltochelatase CobS: cobS (PGA1_c09780); cobaltochelatase CobT: cobT2 (PGA1_c09770).

Cobalamin biosynthesis, cobyrinate a,c-diamide => cobalamin (module M00122, complete in this genome)
1) Cob(II)yrinate a,c diamide => Adenosyl cobyrinate a,c diamide. 2 ATP + 2 Cob(II)yrinate a,c diamide + [Reduced NADPH---hemoprotein reductase] <=> 2 Triphosphate + 2 Adenosyl cobyrinate a,c diamide + [Oxidized NADPH---hemoprotein reductase] (R12184, EC 2.5.1.17). Catalysed by cob(I)alamin adenosyltransferase: PGA1_c01260; cob(I)alamin adenosyltransferase: cobO (PGA1_c08200).
2) Adenosyl cobyrinate a,c diamide => Adenosyl cobyrinate hexaamide. Adenosyl cobyrinate a,c diamide + 4 L-Glutamine + 4 ATP + 4 H2O <=> Adenosyl cobyrinate hexaamide + 4 L-Glutamate + 4 Orthophosphate + 4 ADP (R05225, EC 6.3.5.10). Catalysed by adenosylcobyric acid synthase: cobQ (PGA1_c24000).
3) Adenosyl cobyrinate hexaamide => Adenosyl cobinamide. ATP + Adenosyl cobyrinate hexaamide + (R)-1-Aminopropan-2-ol <=> ADP + Orthophosphate + Adenosyl cobinamide (R07302, EC 6.3.1.10). Catalysed by cobalamin biosynthesis protein CobC: cobC (PGA1_c00830); adenosylcobinamide-phosphate synthase: cobD (PGA1_c00820).
4) Adenosyl cobinamide => Adenosyl cobinamide phosphate. Adenosyl cobinamide + ATP <=> Adenosyl cobinamide phosphate + ADP (R05221, EC 2.7.1.156). Catalysed by adenosylcobinamide kinase / adenosylcobinamide-phosphate guanylyltransferase: cobP (PGA1_c26670). Alternatively: Adenosyl cobinamide + GTP <=> Adenosyl cobinamide phosphate + GDP (R06558, EC 2.7.1.156). Catalysed by adenosylcobinamide kinase / adenosylcobinamide-phosphate guanylyltransferase: cobP.
  Alternative to steps 3-4: Adenosyl cobyrinate hexaamide => Adenosyl cobinamide phosphate. Adenosyl cobyrinate hexaamide + D-1-Aminopropan-2-ol O-phosphate + ATP <=> Adenosyl cobinamide phosphate + ADP + Orthophosphate (R06529, EC 6.3.1.10). Catalysed by cobalamin biosynthesis protein CobC: cobC; adenosylcobinamide-phosphate synthase: cobD.
5) Adenosyl cobinamide phosphate => Adenosine-GDP-cobinamide. Adenosyl cobinamide phosphate + GTP <=> Adenosine-GDP-cobinamide + Diphosphate (R05222, EC 2.7.7.62). Catalysed by adenosylcobinamide kinase / adenosylcobinamide-phosphate guanylyltransferase: cobP.
6) New starting compound: Dimethylbenzimidazole => N1-(5-Phospho-alpha-D-ribosyl)-5,6-dimethylbenzimidazole. Nicotinate D-ribonucleotide + Dimethylbenzimidazole <=> Nicotinate + N1-(5-Phospho-alpha-D-ribosyl)-5,6-dimethylbenzimidazole + H+ (R04148, EC 2.4.2.21). Catalysed by nicotinate-nucleotide--dimethylbenzimidazole phosphoribosyltransferase: cobT1 (PGA1_c07570).
7) N1-(5-Phospho-alpha-D-ribosyl)-5,6-dimethylbenzimidazole => alpha-Ribazole. N1-(5-Phospho-alpha-D-ribosyl)-5,6-dimethylbenzimidazole + H2O <=> alpha-Ribazole + Orthophosphate (R04594, EC 3.1.3.73). Catalysed by alpha-ribazole phosphatase: PGA1_c26680.
8) Adenosine-GDP-cobinamide + alpha-Ribazole => Cobamide coenzyme. Cobamide coenzyme + GMP <=> Adenosine-GDP-cobinamide + alpha-Ribazole (R05223, EC 2.7.8.26). Catalysed by adenosylcobinamide-GDP ribazoletransferase: PGA1_c07560.

Pimeloyl-ACP biosynthesis, BioC-BioH pathway, malonyl-ACP => pimeloyl-ACP (module M00572, complete in this genome)
1) Malonyl-[acyl-carrier protein] => Malonyl-[acp] methyl ester. S-Adenosyl-L-methionine + Malonyl-[acyl-carrier protein] <=> S-Adenosyl-L-homocysteine + Malonyl-[acp] methyl ester (R09543, EC 2.1.1.197). Catalysed by malonyl-CoA O-methyltransferase: bioC (PGA1_c09170).
2) Malonyl-[acp] methyl ester => 3-Ketoglutaryl-[acp] methyl ester. Malonyl-[acp] methyl ester + Malonyl-[acyl-carrier protein] <=> 3-Ketoglutaryl-[acp] methyl ester + CO2 + Acyl-carrier protein (R10115, EC 2.3.1.179, 2.3.1.41). Catalysed by 3-oxoacyl-[acyl-carrier-protein] synthase I: fabB (PGA1_c04650); 3-oxoacyl-[acyl-carrier-protein] synthase II: fabF2 (PGA1_c17890).
3) 3-Ketoglutaryl-[acp] methyl ester => 3-Hydroxyglutaryl-[acp] methyl ester. 3-Ketoglutaryl-[acp] methyl ester + NADPH + H+ <=> 3-Hydroxyglutaryl-[acp] methyl ester + NADP+ (R10116, EC 1.1.1.100). Catalysed by 3-oxoacyl-[acyl-carrier protein] reductase: PGA1_c10650, fabG (PGA1_c17930), PGA1_c31980.
4) 3-Hydroxyglutaryl-[acp] methyl ester => Enoylglutaryl-[acp] methyl ester. 3-Hydroxyglutaryl-[acp] methyl ester <=> Enoylglutaryl-[acp] methyl ester + H2O (R10117, EC 4.2.1.59). Catalysed by 3-hydroxyacyl-[acyl-carrier-protein] dehydratase: fabZ (PGA1_c14300).
5) Enoylglutaryl-[acp] methyl ester => Glutaryl-[acp] methyl ester. Enoylglutaryl-[acp] methyl ester + NADPH + H+ <=> Glutaryl-[acp] methyl ester + NADP+ (R10118, EC 1.3.1.10). Catalysed by enoyl-[acyl-carrier protein] reductase I: fabI1 (PGA1_c04640), fabI2 (PGA1_c16810).
6) Glutaryl-[acp] methyl ester => 3-Ketopimeloyl-[acp] methyl ester. Glutaryl-[acp] methyl ester + Malonyl-[acyl-carrier protein] <=> 3-Ketopimeloyl-[acp] methyl ester + CO2 + Acyl-carrier protein (R10119, EC 2.3.1.179, 2.3.1.41). Catalysed by 3-oxoacyl-[acyl-carrier-protein] synthase I: fabB; 3-oxoacyl-[acyl-carrier-protein] synthase II: fabF2.
7) 3-Ketopimeloyl-[acp] methyl ester => 3-Hydroxypimeloyl-[acp] methyl ester. 3-Ketopimeloyl-[acp] methyl ester + NADPH + H+ <=> 3-Hydroxypimeloyl-[acp] methyl ester + NADP+ (R10120, EC 1.1.1.100). Catalysed by 3-oxoacyl-[acyl-carrier protein] reductase: PGA1_c10650, fabG, PGA1_c31980.
8) 3-Hydroxypimeloyl-[acp] methyl ester => Enoylpimeloyl-[acp] methyl ester. 3-Hydroxypimeloyl-[acp] methyl ester <=> Enoylpimeloyl-[acp] methyl ester + H2O (R10121, EC 4.2.1.59). Catalysed by 3-hydroxyacyl-[acyl-carrier-protein] dehydratase: fabZ.
9) Enoylpimeloyl-[acp] methyl ester => Pimeloyl-[acyl-carrier protein] methyl ester. Enoylpimeloyl-[acp] methyl ester + NADPH + H+ <=> Pimeloyl-[acyl-carrier protein] methyl ester + NADP+ (R10122, EC 1.3.1.10). Catalysed by enoyl-[acyl-carrier protein] reductase I: fabI1, fabI2.
10) Pimeloyl-[acyl-carrier protein] methyl ester => Pimeloyl-[acyl-carrier protein]. Pimeloyl-[acyl-carrier protein] methyl ester + H2O <=> Pimeloyl-[acyl-carrier protein] + Methanol (R09725, EC 3.1.1.85). Catalysed by pimeloyl-[acyl-carrier protein] methyl ester esterase: PGA1_c09160.

Pyrimidine ribonucleotide biosynthesis, UMP => UDP/UTP,CDP/CTP (module M00052, complete in this genome)
1) UMP <=> UDP. ATP + UMP <=> ADP + UDP (R00158, EC 2.7.4.22). Catalysed by uridylate kinase: pyrH (PGA1_c14210).
2) UDP <=> UTP. ATP + UDP <=> ADP + UTP (R00156, EC 2.7.4.6). Catalysed by nucleoside-diphosphate kinase: ndk (PGA1_c19750).
3) UTP => CTP. ATP + UTP + Ammonia <=> ADP + Orthophosphate + CTP (R00571, EC 6.3.4.2). Catalysed by CTP synthase: pyrG (PGA1_c23900). Alternatively: ATP + UTP + L-Glutamine + H2O <=> ADP + Orthophosphate + CTP + L-Glutamate (R00573, EC 6.3.4.2). Catalysed by CTP synthase: pyrG.
4) CTP <=> CDP. ATP + CDP <=> ADP + CTP (R00570, EC 2.7.4.6). Catalysed by nucleoside-diphosphate kinase: ndk.

NAD biosynthesis, aspartate => quinolinate => NAD (module M00115, complete in this genome)
1) L-Aspartate => Iminoaspartate. L-Aspartate + Oxygen <=> Iminoaspartate + Hydrogen peroxide (R00481, EC 1.4.3.16). Catalysed by L-aspartate oxidase: nadB (PGA1_c27800).
2) Iminoaspartate => Quinolinate. Quinolinate + 2 H2O + Orthophosphate <=> Iminoaspartate + Glycerone phosphate (R04292, EC 2.5.1.72). Catalysed by quinolinate synthase: nadA (PGA1_c27790).
3) Quinolinate => Nicotinate D-ribonucleotide. Nicotinate D-ribonucleotide + Diphosphate + CO2 <=> Quinolinate + 5-Phospho-alpha-D-ribose 1-diphosphate (R03348, EC 2.4.2.19). Catalysed by nicotinate-nucleotide pyrophosphorylase (carboxylating): nadC (PGA1_c27810).
4) Nicotinate D-ribonucleotide => Deamino-NAD+. ATP + Nicotinate D-ribonucleotide <=> Diphosphate + Deamino-NAD+ (R03005, EC 2.7.7.18). Catalysed by nicotinate-nucleotide adenylyltransferase: PGA1_c26290.
5) Deamino-NAD+ => NAD+. ATP + Deamino-NAD+ + Ammonia <=> AMP + Diphosphate + NAD+ (R00189, EC 6.3.1.5). Catalysed by NAD+ synthase: nadE (PGA1_c26450).

Coenzyme A biosynthesis, pantothenate => CoA (module M00120, complete in this genome)
1) Pantothenate => D-4'-Phosphopantothenate. ATP + Pantothenate <=> ADP + D-4'-Phosphopantothenate (R03018, EC 2.7.1.33). Catalysed by type III pantothenate kinase: coaX (PGA1_c10570).
2) D-4'-Phosphopantothenate => (R)-4'-Phosphopantothenoyl-L-cysteine. CTP + D-4'-Phosphopantothenate + L-Cysteine <=> CMP + Diphosphate + (R)-4'-Phosphopantothenoyl-L-cysteine (R04231, EC 6.3.2.5). Catalysed by phosphopantothenoylcysteine decarboxylase / phosphopantothenate---cysteine ligase: coaBC (PGA1_c26640).
3) (R)-4'-Phosphopantothenoyl-L-cysteine => Pantetheine 4'-phosphate. (R)-4'-Phosphopantothenoyl-L-cysteine <=> Pantetheine 4'-phosphate + CO2 (R03269, EC 4.1.1.36). Catalysed by phosphopantothenoylcysteine decarboxylase / phosphopantothenate---cysteine ligase: coaBC.
4) Pantetheine 4'-phosphate => Dephospho-CoA. ATP + Pantetheine 4'-phosphate <=> Diphosphate + Dephospho-CoA (R03035, EC 2.7.7.3). Catalysed by pantetheine-phosphate adenylyltransferase: coaA (PGA1_c17270).
5) Dephospho-CoA => CoA. ATP + Dephospho-CoA <=> ADP + CoA (R00130, EC 2.7.1.24). Catalysed by dephospho-CoA kinase: coaE (PGA1_c35160).

Biotin biosynthesis, pimeloyl-ACP/CoA => biotin (module M00123, complete in this genome)
1) Pimeloyl-[acyl-carrier protein] => 8-Amino-7-oxononanoate. Pimeloyl-[acyl-carrier protein] + L-Alanine <=> 8-Amino-7-oxononanoate + Acyl-carrier protein + CO2 (R10124, EC 2.3.1.47). Catalysed by 8-amino-7-oxononanoate synthase: bioF (PGA1_c09130).
2) New starting compound: Pimeloyl-CoA => 8-Amino-7-oxononanoate. Pimeloyl-CoA + L-Alanine <=> 8-Amino-7-oxononanoate + CoA + CO2 (R03210, EC 2.3.1.47). Catalysed by 8-amino-7-oxononanoate synthase: bioF.
3) 8-Amino-7-oxononanoate => 7,8-Diaminononanoate. S-Adenosyl-L-methionine + 8-Amino-7-oxononanoate <=> S-Adenosyl-4-methylthio-2-oxobutanoate + 7,8-Diaminononanoate (R03231, EC 2.6.1.62). Catalysed by adenosylmethionine---8-amino-7-oxononanoate aminotransferase: bioA (PGA1_c09150).
4) 7,8-Diaminononanoate => Dethiobiotin. ATP + 7,8-Diaminononanoate + CO2 <=> ADP + Orthophosphate + Dethiobiotin (R03182, EC 6.3.3.3). Catalysed by dethiobiotin synthetase: bioD (PGA1_c09140).
5) Dethiobiotin => Biotin. Dethiobiotin + Sulfur donor + 2 S-Adenosyl-L-methionine + 2 e- + 2 H+ <=> Biotin + 2 L-Methionine + 2 5'-Deoxyadenosine (R01078, EC 2.8.1.6). Catalysed by biotin synthase: bioB (PGA1_c09120).

Molybdenum cofactor biosynthesis, GTP => molybdenum cofactor (module M00880, complete in this genome)
1) GTP => (8S)-3',8-Cyclo-7,8-dihydroguanosine 5'-triphosphate. GTP + S-Adenosyl-L-methionine + Reduced acceptor <=> (8S)-3',8-Cyclo-7,8-dihydroguanosine 5'-triphosphate + 5'-Deoxyadenosine + L-Methionine + Acceptor (R09394, EC 4.1.99.22). Catalysed by GTP 3',8-cyclase: moaA (PGA1_c10200).
2) (8S)-3',8-Cyclo-7,8-dihydroguanosine 5'-triphosphate => Precursor Z. (8S)-3',8-Cyclo-7,8-dihydroguanosine 5'-triphosphate + H2O <=> Precursor Z + Diphosphate (R11372, EC 4.6.1.17). Catalysed by cyclic pyranopterin monophosphate synthase: moaC (PGA1_c16920).
3) Precursor Z => Molybdopterin. Precursor Z + 2 Thiocarboxy-[sulfur-carrier protein] <=> Molybdopterin + 2 Sulfur-carrier protein (R09395, EC 2.8.1.12). Catalysed by molybdopterin synthase catalytic subunit: moaE (PGA1_c02910).
4) Molybdopterin => Adenylated molybdopterin. ATP + Molybdopterin <=> Diphosphate + Adenylated molybdopterin (R09726, EC 2.7.7.75). Catalysed by molybdopterin adenylyltransferase: moaB (PGA1_c03080).
5) Adenylated molybdopterin => Molybdoenzyme molybdenum cofactor. Adenylated molybdopterin + Molybdate <=> Molybdoenzyme molybdenum cofactor + AMP + H2O (R09735, EC 2.10.1.1). Catalysed by molybdopterin molybdotransferase: moeA1 (PGA1_c03270), moeA2 (PGA1_c16930).

Adenine ribonucleotide biosynthesis, IMP => ADP,ATP (module M00049, complete in this genome)
1) IMP => N6-(1,2-Dicarboxyethyl)-AMP. GTP + IMP + L-Aspartate <=> GDP + Orthophosphate + N6-(1,2-Dicarboxyethyl)-AMP (R01135, EC 6.3.4.4). Catalysed by adenylosuccinate synthase: purA (PGA1_c23820).
2) N6-(1,2-Dicarboxyethyl)-AMP => AMP. N6-(1,2-Dicarboxyethyl)-AMP <=> Fumarate + AMP (R01083, EC 4.3.2.2). Catalysed by adenylosuccinate lyase: purB (PGA1_c18780).
3) AMP => ADP. ATP + AMP <=> 2 ADP (R00127, EC 2.7.4.3). Catalysed by adenylate kinase: adk1 (PGA1_c01870), adk2 (PGA1_c12940).
4) ADP => ATP. ATP + NDP <=> ADP + Nucleoside triphosphate (R00331, EC 2.7.4.6). Catalysed by nucleoside-diphosphate kinase: ndk.

C1-unit interconversion, prokaryotes (module M00140, complete in this genome)
1) Tetrahydrofolate => 5,10-Methylenetetrahydrofolate. 5,10-Methylenetetrahydrofolate + Glycine + H2O <=> Tetrahydrofolate + L-Serine (R00945, EC 2.1.2.1). Catalysed by glycine hydroxymethyltransferase: glyA (PGA1_c11870), PGA1_c24580.
2) 5,10-Methylenetetrahydrofolate <=> 5,10-Methenyltetrahydrofolate. 5,10-Methylenetetrahydrofolate + NADP+ <=> 5,10-Methenyltetrahydrofolate + NADPH (R01220, EC 1.5.1.5). Catalysed by methylenetetrahydrofolate dehydrogenase (NADP+) / methenyltetrahydrofolate cyclohydrolase: folD (PGA1_c06010).
3) 5,10-Methenyltetrahydrofolate <=> 10-Formyltetrahydrofolate. 5,10-Methenyltetrahydrofolate + H2O <=> 10-Formyltetrahydrofolate + H+ (R01655, EC 3.5.4.9). Catalysed by methylenetetrahydrofolate dehydrogenase (NADP+) / methenyltetrahydrofolate cyclohydrolase: folD.
4) 10-Formyltetrahydrofolate => Tetrahydrofolate. Tetrahydrofolate + Formate + ATP <=> ADP + Orthophosphate + 10-Formyltetrahydrofolate (R00943, EC 6.3.4.3). Catalysed by formate--tetrahydrofolate ligase: fhs (PGA1_c05990).

Lipoic acid biosynthesis, plants and bacteria, octanoyl-ACP => dihydrolipoyl-E2/H (module M00881, complete in this genome)
1) Octanoyl-[acp] => [Lipoyl-carrier protein E2]-N6-octanoyl-L-lysine. Octanoyl-[acp] + Lipoyl-carrier protein E2 <=> [Lipoyl-carrier protein E2]-N6-octanoyl-L-lysine + Acyl-carrier protein (R12427, EC 2.3.1.181). Catalysed by lipoyl(octanoyl) transferase: lipB (PGA1_c06740).
2) [Lipoyl-carrier protein E2]-N6-octanoyl-L-lysine => Enzyme N6-(dihydrolipoyl)lysine. [Lipoyl-carrier protein E2]-N6-octanoyl-L-lysine + [Fe-S] cluster scaffold protein carrying a [4Fe-4S]2+ cluster + 2 S-Adenosyl-L-methionine + 2 Reduced [2Fe-2S] ferredoxin + 8 H+ <=> Enzyme N6-(dihydrolipoyl)lysine + [Fe-S] cluster scaffold protein + 2 Hydrogen sulfide + 4 Fe2+ + 2 L-Methionine + 2 5'-Deoxyadenosine + 2 Oxidized [2Fe-2S] ferredoxin (R12423, EC 2.8.1.8). Catalysed by lipoyl synthase: lipA (PGA1_78p00270), lipA (PGA1_c14680).
3) From the substrate of step 1: Octanoyl-[acp] => [Glycine cleavage system H]-N6-octanoyl-L-lysine. Octanoyl-[acp] + Glycine cleavage system H <=> [Glycine cleavage system H]-N6-octanoyl-L-lysine + Acyl-carrier protein (R12428, EC 2.3.1.181). Catalysed by lipoyl(octanoyl) transferase: lipB.
4) [Glycine cleavage system H]-N6-octanoyl-L-lysine => Dihydrolipoylprotein. [Glycine cleavage system H]-N6-octanoyl-L-lysine + [Fe-S] cluster scaffold protein carrying a [4Fe-4S]2+ cluster + 2 S-Adenosyl-L-methionine + 2 Reduced [2Fe-2S] ferredoxin + 8 H+ <=> Dihydrolipoylprotein + [Fe-S] cluster scaffold protein + 2 Hydrogen sulfide + 4 Fe2+ + 2 L-Methionine + 2 5'-Deoxyadenosine + 2 Oxidized [2Fe-2S] ferredoxin (R12424, EC 2.8.1.8). Catalysed by lipoyl synthase: lipA.

Glutathione biosynthesis, glutamate => glutathione (module M00118, complete in this genome)
1) L-Glutamate => gamma-L-Glutamyl-L-cysteine. ATP + L-Glutamate + L-Cysteine <=> ADP + Orthophosphate + gamma-L-Glutamyl-L-cysteine (R00894, EC 6.3.2.2). Catalysed by glutamate---cysteine ligase: PGA1_c02980.
2) gamma-L-Glutamyl-L-cysteine => Glutathione. ATP + gamma-L-Glutamyl-L-cysteine + Glycine <=> ADP + Orthophosphate + Glutathione (R00497, EC 6.3.2.3). Catalysed by glutathione synthase: gshB (PGA1_c26710).

Cobalamin biosynthesis, anaerobic, uroporphyrinogen III => sirohydrochlorin => cobyrinate a,c-diamide (module M00924, partly present)
1) Uroporphyrinogen III => Precorrin 2. Reaction R03194 (cobA1, cobA2), as in step 1 of module M00925.
2) Precorrin 2 => Sirohydrochlorin. Reaction R03947. No gene is listed for this step.
3) Sirohydrochlorin => Cobalt-sirohydrochlorin. Reaction R05807. No gene is listed for this step.
4) Cobalt-sirohydrochlorin => Cobalt-factor III. Cobalt-sirohydrochlorin + S-Adenosyl-L-methionine <=> Cobalt-factor III + S-Adenosyl-L-homocysteine (R05808, EC 2.1.1.151). Catalysed by precorrin-2/cobalt-factor-2 C20-methyltransferase: cobI.
5) Cobalt-factor III => Cobalt-precorrin 4. S-Adenosyl-L-methionine + Cobalt-factor III + Reduced acceptor <=> S-Adenosyl-L-homocysteine + Cobalt-precorrin 4 + Acceptor (R11580, EC 2.1.1.272). Catalysed by precorrin-3B C17-methyltransferase / cobalt-factor III methyltransferase: cobJ.
6) Cobalt-precorrin 4 => Cobalt-precorrin 5A. Cobalt-precorrin 4 + S-Adenosyl-L-methionine <=> Cobalt-precorrin 5A + S-Adenosyl-L-homocysteine (R05810, EC 2.1.1.271). Catalysed by precorrin-4/cobalt-precorrin-4 C11-methyltransferase: cobM.
7) Cobalt-precorrin 5A => Cobalt-precorrin 5B. Cobalt-precorrin 5A + H2O <=> Cobalt-precorrin 5B + Acetaldehyde (R07772, EC 3.7.1.12). Catalysed by cobalt-precorrin 5A hydrolase: PGA1_c08100.
8) Cobalt-precorrin 5B => Cobalt-precorrin 6. Reaction R07773. No gene is listed for this step.
9) Cobalt-precorrin 6 => Cobalt-dihydro-precorrin 6. Cobalt-precorrin 6 + NADH + H+ <=> Cobalt-dihydro-precorrin 6 + NAD+ (R05812, EC 1.3.1.106). Catalysed by precorrin-6A/cobalt-precorrin-6A reductase: cobK.
10) Cobalt-dihydro-precorrin 6 => Cobalt-precorrin 7. Cobalt-dihydro-precorrin 6 + S-Adenosyl-L-methionine <=> Cobalt-precorrin 7 + S-Adenosyl-L-homocysteine + CO2 (R07774, EC 2.1.1.196). Catalysed by precorrin-6B C5,15-methyltransferase / cobalt-precorrin-6B C5,C15-methyltransferase: cobL.
11) Cobalt-precorrin 7 => Cobalt-precorrin 8. Cobalt-precorrin 7 + S-Adenosyl-L-methionine <=> Cobalt-precorrin 8 + S-Adenosyl-L-homocysteine (R07775, EC 2.1.1.289). Catalysed by precorrin-6B C5,15-methyltransferase / cobalt-precorrin-6B C5,C15-methyltransferase: cobL.
12) Cobalt-precorrin 8 <=> Cobyrinate (R05814, EC 5.4.99.60). Catalysed by precorrin-8X/cobalt-precorrin-8 methylmutase: cobH.
13) Cobyrinate => Cob(II)yrinate a,c diamide. Cobyrinate + 2 L-Glutamine + 2 ATP + 2 H2O <=> Cob(II)yrinate a,c diamide + 2 L-Glutamate + 2 ADP + 2 Orthophosphate (R05815, EC 6.3.5.11). Catalysed by cobyrinic acid a,c-diamide synthase: cobB.

Heme biosynthesis, plants and bacteria, glutamate => heme (module M00121, partly present)
1) L-Glutamate => L-Glutamyl-tRNA(Glu). tRNA(Glu) + L-Glutamate + ATP <=> L-Glutamyl-tRNA(Glu) + Diphosphate + AMP (R05578, EC 6.1.1.17). Catalysed by glutamyl-tRNA synthetase: gltX1 (PGA1_c16960), gltX2 (PGA1_c26430).
2) L-Glutamyl-tRNA(Glu) => (S)-4-Amino-5-oxopentanoate. Reaction R04109. No gene is listed for this step.
3) (S)-4-Amino-5-oxopentanoate => 5-Aminolevulinate. Reaction R02272. No gene is listed for this step.
4) 5-Aminolevulinate => Porphobilinogen. 2 5-Aminolevulinate <=> Porphobilinogen + 2 H2O (R00036, EC 4.2.1.24). Catalysed by porphobilinogen synthase: hemB (PGA1_c14900).
5) Porphobilinogen => Hydroxymethylbilane. 4 Porphobilinogen + H2O <=> Hydroxymethylbilane + 4 Ammonia (R00084, EC 2.5.1.61). Catalysed by hydroxymethylbilane synthase: hemC (PGA1_c29950).
6) Hydroxymethylbilane => Uroporphyrinogen III. Hydroxymethylbilane <=> Uroporphyrinogen III + H2O (R03165, EC 4.2.1.75). Catalysed by uroporphyrinogen-III synthase: PGA1_c35500.
7) Uroporphyrinogen III => Coproporphyrinogen III. Uroporphyrinogen III <=> Coproporphyrinogen III + 4 CO2 (R03197, EC 4.1.1.37). Catalysed by uroporphyrinogen decarboxylase: hemE (PGA1_c29940).
8) Coproporphyrinogen III => Protoporphyrinogen IX. Coproporphyrinogen III + Oxygen <=> Protoporphyrinogen IX + 2 CO2 + 2 H2O (R03220, EC 1.3.3.3). Catalysed by coproporphyrinogen III oxidase: hemF (PGA1_c29970). Alternatively: Coproporphyrinogen III + 2 S-Adenosyl-L-methionine <=> Protoporphyrinogen IX + 2 CO2 + 2 L-Methionine + 2 5'-Deoxyadenosine (R06895, EC 1.3.98.3). Catalysed by oxygen-independent coproporphyrinogen III oxidase: hemN1 (PGA1_c00360).
